AGORA2 Blautia gnavus ERR171257: Valine, leucine, and isoleucine metabolism
Organism: Blautia gnavus ERR171257
20 reactions and 13 genes.

- (R)-2,3-Dihydroxy-3-methylpentanoate + NADP+ <-> (R)-3-Hydroxy-3-methyl-2-oxopentanoate + H+ + NADPH in the cytosol. (R)-2,3-Dihydroxy-3-methylpentanoate:NADP+ oxidoreductase (EC 1.1.1.86), encoded by ERR171257.contigs.RAST.CDS.2893. MetaNetX MNXR83171.
- (S)-2-Aceto-2-hydroxybutanoate <-> (R)-3-Hydroxy-3-methyl-2-oxopentanoate in the cytosol. (S)-2-Aceto-2-hydroxybutanoate isomerase (EC 1.1.1.86, 5.4.99.3), encoded by ERR171257.contigs.RAST.CDS.2893. MetaNetX MNXR76597.
- (R)-2,3-Dihydroxy-3-methylbutanoate -> 3-methyl-2-oxobutanoate + H2O in the cytosol. dihydroxy-acid dehydratase (2,3-dihydroxy-3-methylbutanoate) (EC 4.2.1.9), encoded by ERR171257.contigs.RAST.CDS.2583 or ERR171257.contigs.RAST.CDS.2858. MetaNetX MNXR68691.
- 3-Carboxy-3-hydroxy-4-methylpentanoate + CoA + H+ <-> 3-methyl-2-oxobutanoate + Acetyl-CoA + H2O in the cytosol. 3-methyl-2-oxobutanoate synthase (EC 2.3.3.13, 4.1.3.12), encoded by ERR171257.contigs.RAST.CDS.1589. MetaNetX MNXR3135.
- 2-Oxoglutarate + L-valine <-> 3-methyl-2-oxobutanoate + L-glutamate in the cytosol. Valine Transaminase (EC 2.6.1.42, 2.6.1.6), encoded by ERR171257.contigs.RAST.CDS.2218. KEGG R01214; MetaNetX MNXR96230.
- 2-Oxoglutarate + L-isoleucine <-> 3-methyl-2-oxopentanoate + L-glutamate in the cytosol. Isoleucine Transaminase (EC 2.6.1.42), encoded by ERR171257.contigs.RAST.CDS.2218. Rhea 24804; KEGG R02199; MetaNetX MNXR96228.
- 3-methyl-2-oxopentanoate + CoA + NAD+ -> 2-methylbutanoyl-CoA(4-) + CO2 + NADH in the cytosol. 2-oxoisovalerate dehydrogenase (acylating; 3-methyl-2-oxopentanoate) (EC 1.2.1.25), no gene assigned. MetaNetX MNXR79602.
- 2-Oxoglutarate + L-leucine <-> 4-methyl-2-oxopentanoate + L-glutamate in the cytosol. Leucine Transaminase (EC 2.6.1.42, 2.6.1.6, 2.6.1.67), encoded by ERR171257.contigs.RAST.CDS.2218. Rhea 18324; KEGG R01090; MetaNetX MNXR96229.
- 4-methyl-2-oxopentanoate + CoA + NAD+ <-> CO2 + Isovaleryl-CoA + NADH in the cytosol. 2-oxoisovalerate dehydrogenase (acylating; 4-methyl-2-oxopentaoate) (EC 1.2.1.25), no gene assigned. MetaNetX MNXR3955.
- (R)-2,3-Dihydroxy-3-methylpentanoate -> 3-methyl-2-oxopentanoate + H2O in the cytosol. Dihydroxy-acid dehydratase (2,3-dihydroxy-3-methylpentanoate) (EC 4.2.1.9), encoded by ERR171257.contigs.RAST.CDS.2583 or ERR171257.contigs.RAST.CDS.2858. MetaNetX MNXR79704.
- 3-Carboxy-2-hydroxy-4-methylpentanoate + NAD+ <-> 3-Carboxy-4-methyl-2-oxopentanoate + H+ + NADH in the cytosol. 3-isopropylmalate dehydrogenase (EC 1.1.1.85), encoded by ERR171257.contigs.RAST.CDS.2582. MetaNetX MNXR3132.
- 3-Carboxy-2-hydroxy-4-methylpentanoate <-> 2-Isopropylmaleate + H2O in the cytosol. 3-isopropylmalate dehydratase (EC 4.2.1.33), encoded by ERR171257.contigs.RAST.CDS.2168 or ERR171257.contigs.RAST.CDS.2169 or (ERR171257.contigs.RAST.CDS.2168 and ERR171257.contigs.RAST.CDS.2169). MetaNetX MNXR3134.
- 2-Isopropylmaleate + H2O <-> 3-Carboxy-3-hydroxy-4-methylpentanoate in the cytosol. 2-isopropylmalate hydratase (EC 4.2.1.33), encoded by ERR171257.contigs.RAST.CDS.2168 or ERR171257.contigs.RAST.CDS.2169 or (ERR171257.contigs.RAST.CDS.2168 and ERR171257.contigs.RAST.CDS.2169). MetaNetX MNXR3133.
- (R)-2,3-Dihydroxy-3-methylbutanoate + NADP+ <-> (S)-2-Acetolactate + H+ + NADPH in the cytosol. ketol-acid reductoisomerase (2,3-dihydroxy-3-methylbutanoate) (EC 1.1.1.86), encoded by ERR171257.contigs.RAST.CDS.2893. MetaNetX MNXR69294.
- (S)-2-Acetolactate + Thiamine diphosphate <-> Hydroxy ethyl Thiamin diphosphate + Pyruvate in the cytosol. 2-Acetolactate pyruvate-lyase (carboxylating) (EC 2.2.1.6), encoded by (ERR171257.contigs.RAST.CDS.2584 or ERR171257.contigs.RAST.CDS.2220) and (ERR171257.contigs.RAST.CDS.2892 or ERR171257.contigs.RAST.CDS.2219). MetaNetX MNXR70454.
- 2-Oxobutanoate + Hydroxy ethyl Thiamin diphosphate <-> (S)-2-Aceto-2-hydroxybutanoate + Thiamine diphosphate in the cytosol. (S)-2-Aceto-2-hydroxybutanoate pyruvate-lyase (carboxylating) (EC 2.2.1.6), encoded by (ERR171257.contigs.RAST.CDS.2219 or ERR171257.contigs.RAST.CDS.2892) and (ERR171257.contigs.RAST.CDS.2584 or ERR171257.contigs.RAST.CDS.2220). MetaNetX MNXR79679.
- H+ + Pyruvate + Thiamine diphosphate -> CO2 + Hydroxy ethyl Thiamin diphosphate in the cytosol. pyruvatethiamin diphosphate acetaldehydetransferase (EC 2.2.1.6), encoded by (ERR171257.contigs.RAST.CDS.2219 or ERR171257.contigs.RAST.CDS.2892) and (ERR171257.contigs.RAST.CDS.2584 or ERR171257.contigs.RAST.CDS.2220). MetaNetX MNXR73600.
- (S)-2-Acetolactate <-> 2-Oxo-3-hydroxyisovalerate in the cytosol. (S)-2-Acetolactate isomerase (EC 5.4.99.3, 1.1.1.86), encoded by ERR171257.contigs.RAST.CDS.2893. MetaNetX MNXR74397.
- (R)-2,3-Dihydroxy-3-methylbutanoate + NADP+ <-> 2-Oxo-3-hydroxyisovalerate + H+ + NADPH in the cytosol. ketol-acid reductoisomerase (2,3-dihydroxy-3-methylbutanoate) (EC 1.1.1.86), encoded by ERR171257.contigs.RAST.CDS.2893. MetaNetX MNXR74267.
- CoA + NAD+ + Propanal -> H+ + NADH + Propanoyl-CoA in the cytosol. methylmalonate-semialdehyde dehydrogenase (propanol) (EC 1.2.1.27), encoded by ERR171257.contigs.RAST.CDS.1795. MetaNetX MNXR3606.